1261066.4 (emmamglass/Gardnerella_Pangenome): Porphyrin and chlorophyll metabolism
Organism: Gardnerella vaginalis JCP8108
14 reactions and 13 genes.
The model file names no subsystems; reactions are grouped by the subsystem or pathway that their identifiers have in BiGG, VMH, KEGG or MetaCyc, so a group may be only a fragment of its pathway.
Identifiers like mka:MK0192 are KEGG genes, often of other species, which seem to stand in for this genome's matching genes.

1. Magnesium-protoporphyrin IX chelatase (rxn38539_c), EC 6.6.1.1
   Mg + Protoporphyrin + H2O + ATP <-> Mg-protoporphyrin IX + ADP + Phosphate + 3 H+  (cytosol)
   Genes: mka:MK0192 or ssan:NX02_18490

2. rxn11665 (rxn11665_c)
   Mg-Protoporphyrin IX 13-monomethyl ester + H2O + A <-> 13(1)-Hydroxy-Mg-protoporphyrin IX 13-monomethyl ester + AH2  (cytosol)
   Genes: cyj:Cyan7822_3999

3. rxn11666 (rxn11666_c)
   13(1)-Hydroxy-Mg-protoporphyrin IX 13-monomethyl ester + A <-> 13(1)-Oxo-Mg-protoporphyrin IX 13-monomethyl ester + AH2  (cytosol)
   Genes: cyj:Cyan7822_3999

4. rxn11667 (rxn11667_c)
   13(1)-Oxo-Mg-protoporphyrin IX 13-monomethyl ester + A <-> Divinylprotochlorophyllide + AH2  (cytosol)
   Genes: cyj:Cyan7822_3999

5. S-Adenosyl-L-Methionine:Cobalt-Precorrin-5B (C1)-Methyltransferase (rxn07587_c), EC 2.1.1.195
   Cobalt-precorrin 5B + S-Adenosyl-L-methionine <-> Cobalt-precorrin 6 + S-Adenosyl-homocysteine + H+  (cytosol)
   Genes: fpra:CG447_11805 or pth:PTH_0951

6. Coproporphyrinogen-Iii:S-Adenosyl-L-Methionine Oxidoreductase(Decarboxylating) (rxn32318_c), EC 1.3.98.3, 1.3.99.22
   CoproporphyrinogenIII + 2 S-Adenosyl-L-methionine <-> ProtoporphyrinogenIX + 2 5'-Deoxyadenosine + 2 CO2 + 2 L-Methionine  (cytosol)
   Genes: sth:STH483

7. adenosylcobyric acid synthase (glutamine-hydrolysing) (rxn03540_c), EC 6.3.5.10
   Adenosyl cobyrinate diamide + 4 H2O + 4 ATP + 4 L-Glutamine <-> Adenosylcobyric acid + 4 ADP + 4 Phosphate + 4 L-Glutamate + 4 H+  (cytosol)
   Genes: dor:Desor_2793

8. Glutamate--Trna Ligase (rxn32256_c), EC 6.1.1.17, 6.1.1.24
   tRNA-Glu + ATP + L-Glutamate <-> L-Glutamyl-tRNA-Glu + PPi + AMP + H+  (cytosol)
   Genes: gvh:HMPREF9231_0209 or btp:D805_1629

9. Anaerobic Cobalt Chelatase (rxn37661_c), EC 4.99.1.3
   Co2+ + Sirohydrochlorin <-> Cobalt-precorrin 2 + 2 H+  (cytosol)
   Genes: kal:KALB_1452

10. (S)-4-Amino-5-oxopentanoate 4,5-aminomutase (rxn38136_c), EC 5.4.3.8
   L-Glutamate1-semialdehyde <-> 5-Aminolevulinate  (cytosol)
   Genes: ckp:ckrop_1905

11. 3-vinylbacteriochlorophyllide-a:ferredoxin oxidoreductase (rxn15923_c)
   Chlorophyllide + 2 H+ + Reducedferredoxin <-> 2-deacetyl-2-vinyl bacteriochlorophyllide a + Oxidizedferredoxin  (cytosol)
   Genes: paa:Paes_1535

12. 3-hydroxyethylbacteriochlorophyllide-a:ferredoxin oxidoreductase (rxn15930_c)
   2-devinyl-2-hydroxyethylchlorophyllide a + 2 H+ + Reducedferredoxin <-> 3-Hydroxyethylbacteriochlorophyllide a + Oxidizedferredoxin  (cytosol)
   Genes: paa:Paes_1535

13. alpha-ribazole 5-phosphate phosphatase (rxn03150_c), EC 3.1.3.73
   alpha-Ribazole 5'-phosphate + H2O -> alpha-Ribazole + Phosphate  (cytosol)
   Genes: cjk:jk0669

14. Fe(II):oxygen oxidoreductase (rxn00056_c), EC 1.16.3.1
   4 Fe2+ + O2 + 4 H+ <-> 4 fe3 + 2 H2O  (cytosol)

Genes: mka:MK0192, ssan:NX02_18490, gvh:HMPREF9231_0209, btp:D805_1629, cyj:Cyan7822_3999, fpra:CG447_11805, pth:PTH_0951, sth:STH483, dor:Desor_2793, kal:KALB_1452, ckp:ckrop_1905, paa:Paes_1535, cjk:jk0669